One subsystem of reduced_model_S40 (LewisLabUCSD/iCHO3K), a genome-scale metabolic model of an organism or community that the file does not name: 323 reactions and 80 genes (part 2 of 2).

reaction | equation | compartment | EC | gene rule | PMID
Mitochondrial Carrier (MC) TCDB:2.A.29.7.2 | succinate [cytosol] + isocitrate [mitochondrion] ⇌ succinate [mitochondrion] + isocitrate [cytosol] | several | - | Slc25a1 | -
Mitochondrial Carrier (MC) TCDB:2.A.29.7.2 | isocitrate [mitochondrion] + oxalate [cytosol] ⇌ isocitrate [cytosol] + oxalate [mitochondrion] | several | - | Slc25a1 | -
Mitochondrial Carrier (MC) TCDB:2.A.29.7.2 | H+ [cytosol] + 2-oxoglutarate [mitochondrion] + isocitrate [cytosol] → H+ [mitochondrion] + 2-oxoglutarate [cytosol] + isocitrate [mitochondrion] | several | - | Slc25a1 | -
Mitochondrial Carrier (MC) TCDB:2.A.29.2.7 | 2-oxoglutarate [cytosol] + phosphate [mitochondrion] ⇌ 2-oxoglutarate [mitochondrion] + phosphate [cytosol] | several | - | Slc25a10 | -
Mitochondrial Carrier (MC) TCDB:2.A.29.7.2 | H+ [cytosol] + 2-oxoglutarate [mitochondrion] + citrate [cytosol] → H+ [mitochondrion] + 2-oxoglutarate [cytosol] + citrate [mitochondrion] | several | - | Slc25a1 | -
Mitochondrial Carrier (MC) TCDB:2.A.29.2.1 | 2-oxoglutarate [mitochondrion] + reduced glutathione [cytosol] ⇌ 2-oxoglutarate [cytosol] + reduced glutathione [mitochondrion] | several | - | Slc25a11 | -
Mitochondrial Carrier (MC) TCDB:2.A.29.2.7 | reduced glutathione [cytosol] + phosphate [mitochondrion] ⇌ phosphate [cytosol] + reduced glutathione [mitochondrion] | several | - | Slc25a10 | -
Mitochondrial Carrier (MC) TCDB:2.A.29.7.2 | isocitrate [mitochondrion] + phosphoenolpyruvate [cytosol] ⇌ isocitrate [cytosol] + phosphoenolpyruvate [mitochondrion] | several | - | Slc25a1 | -
Mitochondrial Carrier (MC) TCDB:2.A.29.7.2 | H+ [cytosol] + succinate [mitochondrion] + isocitrate [cytosol] → H+ [mitochondrion] + succinate [cytosol] + isocitrate [mitochondrion] | several | - | Slc25a1 | -
Mitochondrial Carrier (MC) TCDB:2.A.29.2.2 | succinate [cytosol] + sulfite [mitochondrion] ⇌ succinate [mitochondrion] + sulfite [cytosol] | several | - | Slc25a10 | -
Sulfite/malonoate carrier, mitochondrial | sulfite [mitochondrion] + malonate; propanedioate [cytosol] ⇌ sulfite [cytosol] + malonate; propanedioate [mitochondrion] | several | - | Slc25a10 | -
Pi/malonoate carrier, mitochondrial | phosphate [mitochondrion] + malonate; propanedioate [cytosol] ⇌ phosphate [cytosol] + malonate; propanedioate [mitochondrion] | several | - | Slc25a10 | -
Sulfate/malonoate carrier, mitochondrial | sulfate [mitochondrion] + malonate; propanedioate [cytosol] ⇌ sulfate [cytosol] + malonate; propanedioate [mitochondrion] | several | - | Slc25a10 | -
Mitochondrial Carrier (MC) TCDB:2.A.29.7.2 | H+ [cytosol] + succinate [mitochondrion] + citrate [cytosol] → H+ [mitochondrion] + succinate [cytosol] + citrate [mitochondrion] | several | - | Slc25a1 | -
Mitochondrial Carrier (MC) TCDB:2.A.29.7.2 | H+ [cytosol] + isocitrate [cytosol] + (s)-malate(2-) [mitochondrion] → H+ [mitochondrion] + isocitrate [mitochondrion] + (s)-malate(2-) [cytosol] | several | - | Slc25a1 | -
Mitochondrial Carrier (MC) TCDB:2.A.29.7.2 | H+ [cytosol] + isocitrate [cytosol] + oxalate [mitochondrion] → H+ [mitochondrion] + isocitrate [mitochondrion] + oxalate [cytosol] | several | - | Slc25a1 | -
Mitochondrial Carrier (MC) TCDB:2.A.29.2.7 | phosphate [mitochondrion] + oxalate [cytosol] ⇌ phosphate [cytosol] + oxalate [mitochondrion] | several | - | Slc25a10 | -
Mitochondrial Carrier (MC) TCDB:2.A.29.7.2 | H+ [cytosol] + citrate [cytosol] + oxalate [mitochondrion] → H+ [mitochondrion] + citrate [mitochondrion] + oxalate [cytosol] | several | - | Slc25a1 | -
Mitochondrial Carrier (MC) TCDB:2.A.29.7.2 | H+ [cytosol] + oxalate [mitochondrion] + cis-aconitate(3-); (1z)-prop-1-ene-1,2,3-tricarboxylat [cytosol] → H+ [mitochondrion] + oxalate [cytosol] + cis-aconitate(3-); (1z)-prop-1-ene-1,2,3-tricarboxylat [mitochondrion] | several | - | Slc25a1 | -
Mitochondrial Carrier (MC) TCDB:2.A.29.7.2 | H+ [cytosol] + (s)-malate(2-) [mitochondrion] + cis-aconitate(3-); (1z)-prop-1-ene-1,2,3-tricarboxylat [cytosol] → H+ [mitochondrion] + (s)-malate(2-) [cytosol] + cis-aconitate(3-); (1z)-prop-1-ene-1,2,3-tricarboxylat [mitochondrion] | several | - | Slc25a1 | -
L-glutamine transport via electroneutral transporter | l-glutamine [cytosol] → l-glutamine [mitochondrion] | several | - | - | -
Glycine betaine transport via diffusion (mitochondria to cytosol) | glycine betaine [mitochondrion] ⇌ glycine betaine [cytosol] | several | - | - | -
Transport of Glycolate, Mitochondrial | glycolate c2h3o3 [mitochondrion] ⇌ glycolate c2h3o3 [cytosol] | several | - | - | -
glycerol transport | glycerol [cytosol] ⇌ glycerol [mitochondrion] | several | - | - | -
guanosine facilated transport in mitochondria | guanosine [cytosol] ⇌ guanosine [mitochondrion] | several | - | LOC100754792 | -
GTP diffusion in mitochondrion | gtp c10h12n5o14p3 [cytosol] ⇌ gtp c10h12n5o14p3 [mitochondrion] | several | - | Slc25a36 | -
Hydrogen sulfide diffusion between the cytosol and mitochondria | hydrosulfide [cytosol] → hydrosulfide [mitochondrion] | several | - | - | -
Transport of 7, 10, 13-Hexadecatrienoic Acid into Cytosol | H+ [cytosol] + (z,z,z)-7,10,13-hexadecatrienoic acid [mitochondrion] → H+ [mitochondrion] + (z,z,z)-7,10,13-hexadecatrienoic acid [cytosol] | several | - | Ucp1 | -
7Alpha-Hydroxycholest-4-En-3-One 12Alpha-Hydroxylase | (25r)-3alpha,7alpha,12alpha-trihydroxy-5beta-cholestan-26-oyl coenzyme a [cytosol] ⇌ (25r)-3alpha,7alpha,12alpha-trihydroxy-5beta-cholestan-26-oyl coenzyme a [mitochondrion] | several | - | LOC100770995 | -
Cholate Coenzyme A Ligase | cholate c [mitochondrion] → cholate c [cytosol] | several | - | Slc27a5 or Slc27a2 | -
Propanoyl Coenzyme A C-Acyltransferase | 3alpha,7alpha-dihydroxy-5beta-cholestanate [cytosol] ⇌ 3alpha,7alpha-dihydroxy-5beta-cholestanate [mitochondrion] | several | - | LOC100754813 or Hadhb or Myo5b or Acaa2 | -
HMR_5420 | iron (fe2+) [cytosol] → iron (fe2+) [mitochondrion] | several | - | Slc25a37 or Slc25a28 | -
HMR 7757 | H+ [cytosol] + succinyl coenzyme a [cytosol] ⇌ H+ [mitochondrion] + succinyl-coa [mitochondrion] | several | - | Dbi | -
HMR 7758 | H+ [cytosol] + choloyl-coa(4-) [cytosol] ⇌ H+ [mitochondrion] + choloyl-coa(4-) [mitochondrion] | several | - | Dbi | -
Transport of Trans-Delta-2-Heptadecanoic Acid, Mitochondrial | H+ [cytosol] + trans-delta-2-heptadecanoic acid [mitochondrion] → H+ [mitochondrion] + trans-delta-2-heptadecanoic acid [cytosol] | several | - | Ucp1 | -
Uncoupling protein | H+ [mitochondrial intermembrane space] → H+ [mitochondrion] | several | - | Slc25a14 or Ucp3 or Ucp3 or LOC100758980 or Slc25a14 or Ucp1 or Slc25a27 | -
Indole 3 acetate mitochondrial transport via diffusion | indole 3 acetate c10h8no2 [cytosol] ⇌ indole 3 acetate c10h8no2 [mitochondrion] | several | - | - | -
inosine facilated transport in mitochondria | inosine [cytosol] ⇌ inosine [mitochondrion] | several | - | LOC100754792 | -
ITP diffusion in mitochondrion | itp c10h11n4o14p3 [cytosol] ⇌ itp(3-) [mitochondrion] | several | - | Slc25a36 | -
L-lactate transport, mitochondrial | H+ [cytosol] + (s)-lactate [cytosol] ⇌ H+ [mitochondrion] + (s)-lactate [mitochondrion] | several | - | Slc16a1 | -
Lysine mitochondrial transport via ornithine carrier | H+ [mitochondrion] + l-lysinium(1+) [cytosol] ⇌ H+ [cytosol] + l-lysinium(1+) [mitochondrion] | several | - | Slc25a15 | -
transport of NAD into mitochondria | NAD+ [cytosol] ⇌ NAD+ [mitochondrion] | several | - | LOC100754521 | -
sodium proton antiporter (H:NA is 1:1) | H+ [mitochondrion] + sodium [cytosol] ⇌ H+ [cytosol] + sodium (1+) [mitochondrion] | several | - | Slc9b2 | -
calcium / sodium antiporter (1:3), mitochondrial | 3 sodium [cytosol] + calcium(2+) [mitochondrion] ⇌ calcium [cytosol] + 3 sodium (1+) [mitochondrion] | several | - | Slc8a3 or Slc8a1 or Slc8a2 | -
AMP, calcium cotransport | amp c10h12n5o7p [cytosol] + calcium [cytosol] → amp c10h12n5o7p [mitochondrion] + calcium(2+) [mitochondrion] | several | - | Slc25a23 or Slc25a24 or Slc25a25 | -
Calcium uptake, mitochondrial | calcium [cytosol] → calcium(2+) [mitochondrion] | several | - | (Vdac3 or Vdac1 or Vdac2) and Mcub and Mcu and Micu1 and Micu2 | -
Transport of 2-hydroxyglutarate, Mitochondrial | sodium [cytosol] + 2-hydroxyglutarate [cytosol] ⇌ sodium (1+) [mitochondrion] + 2-hydroxyglutarate [mitochondrion] | several | - | - | -
phosphatidylcholine flippase | atp c10h12n5o13p3 [cytosol] + h2o [cytosol] + phosphatidylcholine [mitochondrion] → H+ [cytosol] + phosphate [cytosol] + adp c10h12n5o10p2 [cytosol] + phosphatidylcholine [cytosol] | several | - | (Atp8a1 or Atp8a2 or Atp8b1 or Atp8b2 or Atp8b3 or Atp8b4 or Atp9b or Atp10a or Atp10b or Atp11a or Atp11b or Atp11c) and (Tmem30a or Tmem30b) | -
Heme transport to cytosol via ABC system | atp c10h12n5o13p3 [cytosol] + h2o [cytosol] + protoheme c34h30fen4o4 [mitochondrion] → H+ [cytosol] + phosphate [cytosol] + adp c10h12n5o10p2 [cytosol] + protoheme c34h30fen4o4 [cytosol] | several | - | Abcb7 | -
Transport of Phenylpyruvate via Proton Symport, Mitochondrial | H+ [mitochondrion] + phenylpyruvate [mitochondrion] ⇌ H+ [cytosol] + phenylpyruvate [cytosol] | several | - | Mpc1 or Mpc2 | -
phosphate transporter, mitochondrial | H+ [cytosol] + phosphate [cytosol] ⇌ H+ [mitochondrion] + phosphate [mitochondrion] | several | - | Slc25a3 | -
Postulated transport reaction | 9-octadecenoyl-coa; cis-9-octadecenoyl-coa [cytosol] ⇌ 9-octadecenoyl-coa; cis-9-octadecenoyl-coa [mitochondrion] | several | - | - | -
pregnenolone intracellular transport | pregnenolone [cytosol] ⇌ pregnenolone [mitochondrion] | several | - | - | -
phosphatidylserine flippase | atp c10h12n5o13p3 [cytosol] + h2o [cytosol] + phosphatidylserine [cytosol] → H+ [cytosol] + phosphate [cytosol] + adp c10h12n5o10p2 [cytosol] + phosphatidylserine [mitochondrion] | several | - | Atp8a2 or Atp10a or Atp8a1 | -
pyruvate mitochondrial transport via proton symport | H+ [cytosol] + pyruvate [cytosol] ⇌ pyruvate [mitochondrion] + H+ [mitochondrion] | several | - | Slc16a1 | -
pyruvate transport, mitochondrial | pyruvate [cytosol] ⇌ pyruvate [mitochondrion] | several | - | Mpc1 and Mpc2 | -
Sarcosine transport (mitochondrial) | sarcosine c3h7no2 [cytosol] ⇌ sarcosine c3h7no2 [mitochondrion] | several | - | - | -
SameRxns016 | octadecenoate (n-c18:1); cis-9-octadecenoate [mitochondrion] ⇌ octadecenoate (n-c18:1) [extracellular space] | several | - | - | -
SameRxns017 | behenate, docosanoate [mitochondrion] ⇌ behenate, docosanoate [extracellular space] | several | - | - | -
SameRxns023 | hexacosanoyl-coa (n-c26:0coa) [mitochondrion] ⇌ hexacosanoyl coa n c260coa c47h82n7o17p3s [cytosol] | several | - | - | -
SameRxns024 | lignocerate; tetracosanoic acid [mitochondrion] ⇌ lignoceric acid [cytosol] | several | - | - | -
SameRxns026 | nervonyl coa; (z)-tetracos-15-enoyl coa [mitochondrion] ⇌ nervonyl coenzyme a [cytosol] | several | - | - | -
SameRxns029 | tetracosapentaenoyl coenzyme a, n-3 [mitochondrion] ⇌ tetracosapentaenoyl coenzyme a, n-3 [cytosol] | several | - | - | -
SameRxns032 | octadecanoate (n-c18:0) [mitochondrion] ⇌ octadecanoate (n-c18:0) [extracellular space] | several | - | - | -
SameRxns033 | arachidate [mitochondrion] ⇌ arachidic acid [extracellular space] | several | - | - | -
SameRxns100 | didp; 2'-deoxyinosine-5'-diphosphate(3-) [mitochondrion] ⇌ didp; 2'-deoxyinosine-5'-diphosphate(3-) [cytosol] | several | - | - | -
SameRxns101 | ditp(4-) [mitochondrion] ⇌ ditp(4-) [cytosol] | several | - | - | -
SameRxns102 | idp(3-) [mitochondrion] ⇌ idp c10h11n4o11p2 [cytosol] | several | - | - | -
SameRxns105 | IMP [mitochondrion] ⇌ imp c10h11n4o8p [extracellular space] | several | - | - | -
Thiocyanate transport via diffusion (mitochondrial) | thiocyanate [mitochondrion] → thiocyanate [cytosol] | several | - | - | -
Transport of 7Z, 10Z-Hexadecadienoic Acid into Cytosol | H+ [cytosol] + 7z,10z-hexadecadienoic acid [mitochondrion] → H+ [mitochondrion] + 7z,10z-hexadecadienoic acid [cytosol] | several | - | Ucp1 | -
5,6,7,8-Tetrahydrofolate transport, diffusion, mitochondrial | 5,6,7,8-tetrahydrofolate [cytosol] ⇌ 5,6,7,8-tetrahydrofolate [mitochondrion] | several | - | - | -
Thiamine monophosphate transport, mitochondrial | h2o [mitochondrion] + thiamin monophosphate [cytosol] ⇌ h2o [cytosol] + thiamin monophosphate [mitochondrion] | several | - | - | -
Thiamine diphosphate transport in via anion antiport, mitochondria | 2 h2o [mitochondrion] + thiamine diphosphate [cytosol] → 2 h2o [cytosol] + thiamine diphosphate [mitochondrion] | several | - | Slc25a19 | -
thymd transport | thymidine c10h14n2o5 [cytosol] ⇌ thymidine c10h14n2o5 [mitochondrion] | several | - | LOC100754792 | -
Uridine facilitated transport in mitochondria | uridine [cytosol] ⇌ uridine [mitochondrion] | several | - | LOC100754792 | -
UTP diffusion in mitochondrion | Uridine 5'-triphosphate [cytosol] ⇌ Uridine 5'-triphosphate [mitochondrion] | several | - | Slc25a36 | -
transport of ubiquinone into mitochondria | ubiquinone-10 [cytosol] ⇌ ubiquinone-10 [mitochondrion] | several | - | - | -
Postulated transport reaction | 3-phospho-d-glycerate [mitochondrion] → 3-phospho-d-glycerate [cytosol] | several | - | - | -
Folate facilitated diffusion, mitochondrial | folate [cytosol] → folate [mitochondrion] | several | - | Slc25a32 | -
Facilitated diffusion | pantetheine [mitochondrion] ⇌ pantetheine [cytosol] | several | - | - | -
Tyrosine Vesicular transport | l-tyrosine [cytosol] → l-tyrosine [mitochondrion] | several | - | - | -
Transport reaction | l-cysteine [cytosol] → l-cysteine [mitochondrion] | several | - | - | -
Transport reaction | H+ [cytosol] + l-phenylalanine [cytosol] → H+ [mitochondrion] + l-phenylalanine [mitochondrion] | several | - | - | -
Transport of trans-vaccenate, mitochondrial | trans-vaccenate [peroxisome] ⇌ trans-vaccenate [mitochondrion] | several | - | - | -
Transport of cervonic acid, mitochondrial | cervonic acid, c22:6 n-3 [peroxisome] ⇌ cervonic acid, c22:6 n-3 [mitochondrion] | several | - | - | -
Transport of c8:1fatty acyl-carnitine, mitochondrial | c8:1fatty acyl-carnitine, derived from c18:4 [peroxisome] ⇌ c8:1fatty acyl-carnitine, derived from c18:4 [mitochondrion] | several | - | - | -
Transport of 5beta-cholestan-3alpha,7alpha,12alpha,24(s)-tetrol, mitochondrial | 5beta-cholestan-3alpha,7alpha,12alpha,24(s)-tetrol [cytosol] ⇌ 5beta-cholestan-3alpha,7alpha,12alpha,24(s)-tetrol [mitochondrion] | several | - | - | -
Transport of 5beta-cholestane-3alpha,7alpha,24-triol, mitochondrial | 5beta-cholestane-3alpha,7alpha,24-triol [cytosol] ⇌ 5beta-cholestane-3alpha,7alpha,24-triol [mitochondrion] | several | - | - | -
Transport of tetrahca, mitochondrial | tetrahca [cytosol] ⇌ tetrahca [mitochondrion] | several | - | - | -
Transport of 3,7,24thca, mitochondrial | 3,7,24thca [cytosol] ⇌ 3,7,24thca [mitochondrion] | several | - | - | -
HMR 8505 | (s)-lactaldehyde [cytosol] ⇌ (s)-lactaldehyde [mitochondrion] | several | - | - | -
HMR 8510 | (r)-s-lactoylglutathionate(1-) [cytosol] ⇌ (r)-s-lactoylglutathionate(1-) [mitochondrion] | several | - | - | -
HMR_8562 | indole 3 acetaldehyde c10h9no [cytosol] ⇌ indole 3 acetaldehyde c10h9no [mitochondrion] | several | - | - | -
Transport of Phosphatidyl Glycerol Phosphate, Mitochondrial | phosphatidyl glycerol phosphate [mitochondrion] ⇌ phosphatidyl glycerol phosphate [cytosol] | several | - | - | -
Transport of Phosphatidylglycerol, Endoplasmatic Reticulum | phosphatidylglycerol(1-) [mitochondrion] ⇌ phosphatidylglycerol(1-) [cytosol] | several | - | - | -
HMR 0587 | cardiolipin [cytosol] ⇌ cardiolipin [mitochondrion] | several | - | - | -
cysteinesulfinate-aspartate mitochondrial shuttle | l-aspartate(1-) [cytosol] + 3-sulfino-l-alanine [mitochondrion] ⇌ l-aspartate(1-) [mitochondrion] + 3-sulfino-l-alanine [cytosol] | several | - | Slc25a13 or Slc25a12 | -
aspartate-glutamate mitochondrial shuttle | H+ [cytosol] + l-aspartate(1-) [mitochondrion] + l-glutamate(1-) [cytosol] ⇌ l-aspartate(1-) [cytosol] + H+ [mitochondrion] + l-glutamate(1-) [mitochondrion] | several | - | Slc25a12 or Slc25a13 | -
L-glutamate reversible transport via proton symport, mitochondrial | H+ [cytosol] + l-glutamate(1-) [cytosol] ⇌ H+ [mitochondrion] + l-glutamate(1-) [mitochondrion] | several | - | Slc25a18 or Slc25a22 | -
Facilitated diffusion | l-glutamate(1-) [mitochondrion] + l-proline [cytosol] ⇌ l-glutamate(1-) [cytosol] + l-proline [mitochondrion] | several | - | - | -
HMR 3864 | H+ [cytosol] + l-glutamate(1-) [cytosol] + 3-sulfino-l-alanine [mitochondrion] → H+ [mitochondrion] + l-glutamate(1-) [mitochondrion] + 3-sulfino-l-alanine [cytosol] | several | - | Slc25a13 or Slc25a12 | -
dADP transport via dCDP antiport | dadp c10h12n5o9p2 [cytosol] + dcdp c9h12n3o10p2 [mitochondrion] ⇌ dadp c10h12n5o9p2 [mitochondrion] + dcdp c9h12n3o10p2 [cytosol] | several | - | Slc25a19 | -
dADP transport via dGDP antiport | dadp c10h12n5o9p2 [cytosol] + dgdp c10h12n5o10p2 [mitochondrion] ⇌ dgdp c10h12n5o10p2 [cytosol] + dadp c10h12n5o9p2 [mitochondrion] | several | - | Slc25a19 | -
Transport of dUDP via dADP Antiport | dadp c10h12n5o9p2 [mitochondrion] + dudp c9h11n2o11p2 [cytosol] → dadp c10h12n5o9p2 [cytosol] + dudp c9h11n2o11p2 [mitochondrion] | several | - | Slc25a19 | -
dADP transport via ADP antiport | adp c10h12n5o10p2 [mitochondrion] + dadp c10h12n5o9p2 [cytosol] → adp c10h12n5o10p2 [cytosol] + dadp c10h12n5o9p2 [mitochondrion] | several | - | Slc25a19 | -
Transport of dTDP via dADP Antiport | dadp c10h12n5o9p2 [mitochondrion] + dtdp c10h13n2o11p2 [cytosol] → dadp c10h12n5o9p2 [cytosol] + dtdp c10h13n2o11p2 [mitochondrion] | several | - | Slc25a19 | -
dADP transport via ATP antiport | atp c10h12n5o13p3 [mitochondrion] + dadp c10h12n5o9p2 [cytosol] → atp c10h12n5o13p3 [cytosol] + dadp c10h12n5o9p2 [mitochondrion] | several | - | Slc25a19 | -
Transport of dCDP via dADP Antiport | dadp c10h12n5o9p2 [mitochondrion] + dcdp c9h12n3o10p2 [cytosol] → dadp c10h12n5o9p2 [cytosol] + dcdp c9h12n3o10p2 [mitochondrion] | several | - | Slc25a19 | -
dADP transport via dUDP antiport | dadp c10h12n5o9p2 [cytosol] + dudp c9h11n2o11p2 [mitochondrion] ⇌ dadp c10h12n5o9p2 [mitochondrion] + dudp c9h11n2o11p2 [cytosol] | several | - | Slc25a19 | -
Transport of dGDP via dADP Antiport | dgdp c10h12n5o10p2 [cytosol] + dadp c10h12n5o9p2 [mitochondrion] → dadp c10h12n5o9p2 [cytosol] + dgdp c10h12n5o10p2 [mitochondrion] | several | - | Slc25a19 | -
dADP transport via dTDP antiport | dadp c10h12n5o9p2 [cytosol] + dtdp c10h13n2o11p2 [mitochondrion] ⇌ dadp c10h12n5o9p2 [mitochondrion] + dtdp c10h13n2o11p2 [cytosol] | several | - | Slc25a19 | -
dUTP transport via dADP antiport | dadp c10h12n5o9p2 [mitochondrion] + dutp c9h11n2o14p3 [cytosol] → dadp c10h12n5o9p2 [cytosol] + dutp c9h11n2o14p3 [mitochondrion] | several | - | Slc25a19 | -
dTTP transport via dADP antiport | dadp c10h12n5o9p2 [mitochondrion] + dttp c10h13n2o14p3 [cytosol] → dadp c10h12n5o9p2 [cytosol] + dttp c10h13n2o14p3 [mitochondrion] | several | - | Slc25a19 | -
dCTP transport via dADP antiport | dctp c9h12n3o13p3 [cytosol] + dadp c10h12n5o9p2 [mitochondrion] → dadp c10h12n5o9p2 [cytosol] + dctp c9h12n3o13p3 [mitochondrion] | several | - | Slc25a19 | -
dGTP transport via dADP antiport | dgtp c10h12n5o13p3 [cytosol] + dadp c10h12n5o9p2 [mitochondrion] → dadp c10h12n5o9p2 [cytosol] + dgtp c10h12n5o13p3 [mitochondrion] | several | - | Slc25a19 | -
dATP transport via dADP antiport | datp c10h12n5o12p3 [cytosol] + dadp c10h12n5o9p2 [mitochondrion] → dadp c10h12n5o9p2 [cytosol] + datp c10h12n5o12p3 [mitochondrion] | several | - | Slc25a19 | -
dUDP transport via dTDP antiport | dtdp c10h13n2o11p2 [mitochondrion] + dudp c9h11n2o11p2 [cytosol] ⇌ dtdp c10h13n2o11p2 [cytosol] + dudp c9h11n2o11p2 [mitochondrion] | several | - | Slc25a19 | -
dTDP transport via ATP antiport | atp c10h12n5o13p3 [mitochondrion] + dtdp c10h13n2o11p2 [cytosol] → atp c10h12n5o13p3 [cytosol] + dtdp c10h13n2o11p2 [mitochondrion] | several | - | Slc25a19 | -
dTDP transport via dGTP antiport | dgdp c10h12n5o10p2 [mitochondrion] + dtdp c10h13n2o11p2 [cytosol] ⇌ dgdp c10h12n5o10p2 [cytosol] + dtdp c10h13n2o11p2 [mitochondrion] | several | - | Slc25a19 | -
dUDP transport via dGDP antiport | dgdp c10h12n5o10p2 [mitochondrion] + dudp c9h11n2o11p2 [cytosol] ⇌ dgdp c10h12n5o10p2 [cytosol] + dudp c9h11n2o11p2 [mitochondrion] | several | - | Slc25a19 | -
dCDP transport via dGDP antiport | dcdp c9h12n3o10p2 [cytosol] + dgdp c10h12n5o10p2 [mitochondrion] ⇌ dgdp c10h12n5o10p2 [cytosol] + dcdp c9h12n3o10p2 [mitochondrion] | several | - | Slc25a19 | -
dUDP transport via dCDP antiport | dcdp c9h12n3o10p2 [mitochondrion] + dudp c9h11n2o11p2 [cytosol] ⇌ dcdp c9h12n3o10p2 [cytosol] + dudp c9h11n2o11p2 [mitochondrion] | several | - | Slc25a19 | -
dTDP transport via dCDP antiport | dcdp c9h12n3o10p2 [mitochondrion] + dtdp c10h13n2o11p2 [cytosol] ⇌ dcdp c9h12n3o10p2 [cytosol] + dtdp c10h13n2o11p2 [mitochondrion] | several | - | Slc25a19 | -
Transport of dCDP via dUDP Antiport | dcdp c9h12n3o10p2 [cytosol] + dudp c9h11n2o11p2 [mitochondrion] → dcdp c9h12n3o10p2 [mitochondrion] + dudp c9h11n2o11p2 [cytosol] | several | - | Slc25a19 | -
Transport of dGDP via dCDP Antiport | dgdp c10h12n5o10p2 [cytosol] + dcdp c9h12n3o10p2 [mitochondrion] → dcdp c9h12n3o10p2 [cytosol] + dgdp c10h12n5o10p2 [mitochondrion] | several | - | Slc25a19 | -
Transport of dCDP via dTDP Antiport | dcdp c9h12n3o10p2 [cytosol] + dtdp c10h13n2o11p2 [mitochondrion] → dcdp c9h12n3o10p2 [mitochondrion] + dtdp c10h13n2o11p2 [cytosol] | several | - | Slc25a19 | -
dATP transport via dCDP antiport | datp c10h12n5o12p3 [cytosol] + dcdp c9h12n3o10p2 [mitochondrion] → datp c10h12n5o12p3 [mitochondrion] + dcdp c9h12n3o10p2 [cytosol] | several | - | Slc25a19 | -
dCDP transport via ADP antiport | adp c10h12n5o10p2 [mitochondrion] + dcdp c9h12n3o10p2 [cytosol] → adp c10h12n5o10p2 [cytosol] + dcdp c9h12n3o10p2 [mitochondrion] | several | - | Slc25a19 | -
dUTP transport via dCDP antiport | dcdp c9h12n3o10p2 [mitochondrion] + dutp c9h11n2o14p3 [cytosol] → dcdp c9h12n3o10p2 [cytosol] + dutp c9h11n2o14p3 [mitochondrion] | several | - | Slc25a19 | -
dCDP transport via ATP antiport | atp c10h12n5o13p3 [mitochondrion] + dcdp c9h12n3o10p2 [cytosol] → atp c10h12n5o13p3 [cytosol] + dcdp c9h12n3o10p2 [mitochondrion] | several | - | Slc25a19 | -
dTTP transport via dCDP antiport | dcdp c9h12n3o10p2 [mitochondrion] + dttp c10h13n2o14p3 [cytosol] → dcdp c9h12n3o10p2 [cytosol] + dttp c10h13n2o14p3 [mitochondrion] | several | - | Slc25a19 | -
dCTP transport via dCDP antiport | dctp c9h12n3o13p3 [cytosol] + dcdp c9h12n3o10p2 [mitochondrion] → dctp c9h12n3o13p3 [mitochondrion] + dcdp c9h12n3o10p2 [cytosol] | several | - | Slc25a19 | -
dGTP transport via dCDP antiport | dgtp c10h12n5o13p3 [cytosol] + dcdp c9h12n3o10p2 [mitochondrion] → dgtp c10h12n5o13p3 [mitochondrion] + dcdp c9h12n3o10p2 [cytosol] | several | - | Slc25a19 | -
dTDP transport via ADP antiport | adp c10h12n5o10p2 [mitochondrion] + dtdp c10h13n2o11p2 [cytosol] → adp c10h12n5o10p2 [cytosol] + dtdp c10h13n2o11p2 [mitochondrion] | several | - | Slc25a19 | -
Transport of dGDP via dTDP Antiport | dgdp c10h12n5o10p2 [cytosol] + dtdp c10h13n2o11p2 [mitochondrion] → dgdp c10h12n5o10p2 [mitochondrion] + dtdp c10h13n2o11p2 [cytosol] | several | - | Slc25a19 | -
dUTP transport via dGDP antiport | dgdp c10h12n5o10p2 [mitochondrion] + dutp c9h11n2o14p3 [cytosol] → dgdp c10h12n5o10p2 [cytosol] + dutp c9h11n2o14p3 [mitochondrion] | several | - | Slc25a19 | -
dGDP transport via ATP antiport | atp c10h12n5o13p3 [mitochondrion] + dgdp c10h12n5o10p2 [cytosol] → atp c10h12n5o13p3 [cytosol] + dgdp c10h12n5o10p2 [mitochondrion] | several | - | Slc25a19 | -
dTTP transport via dGDP antiport | dgdp c10h12n5o10p2 [mitochondrion] + dttp c10h13n2o14p3 [cytosol] → dgdp c10h12n5o10p2 [cytosol] + dttp c10h13n2o14p3 [mitochondrion] | several | - | Slc25a19 | -
Transport of dGDP via dUDP Antiport | dgdp c10h12n5o10p2 [cytosol] + dudp c9h11n2o11p2 [mitochondrion] → dgdp c10h12n5o10p2 [mitochondrion] + dudp c9h11n2o11p2 [cytosol] | several | - | Slc25a19 | -
dCTP transport via dGDP antiport | dctp c9h12n3o13p3 [cytosol] + dgdp c10h12n5o10p2 [mitochondrion] → dgdp c10h12n5o10p2 [cytosol] + dctp c9h12n3o13p3 [mitochondrion] | several | - | Slc25a19 | -
Mitochondrial Carrier (MC) TCDB:2.A.29.16.1 | adp c10h12n5o10p2 [mitochondrion] + dgdp c10h12n5o10p2 [cytosol] → adp c10h12n5o10p2 [cytosol] + dgdp c10h12n5o10p2 [mitochondrion] | several | - | Slc25a19 | -
dGTP transport via dGDP antiport | dgtp c10h12n5o13p3 [cytosol] + dgdp c10h12n5o10p2 [mitochondrion] → dgdp c10h12n5o10p2 [cytosol] + dgtp c10h12n5o13p3 [mitochondrion] | several | - | Slc25a19 | -
dATP transport via dGDP antiport | datp c10h12n5o12p3 [cytosol] + dgdp c10h12n5o10p2 [mitochondrion] → dgdp c10h12n5o10p2 [cytosol] + datp c10h12n5o12p3 [mitochondrion] | several | - | Slc25a19 | -
dUDP transport via ADP antiport | adp c10h12n5o10p2 [mitochondrion] + dudp c9h11n2o11p2 [cytosol] → adp c10h12n5o10p2 [cytosol] + dudp c9h11n2o11p2 [mitochondrion] | several | - | Slc25a19 | -
Transport of dTDP via dUDP Antiport | dtdp c10h13n2o11p2 [cytosol] + dudp c9h11n2o11p2 [mitochondrion] → dtdp c10h13n2o11p2 [mitochondrion] + dudp c9h11n2o11p2 [cytosol] | several | - | Slc25a19 | -
dUTP transport via dTDP antiport | dtdp c10h13n2o11p2 [mitochondrion] + dutp c9h11n2o14p3 [cytosol] → dtdp c10h13n2o11p2 [cytosol] + dutp c9h11n2o14p3 [mitochondrion] | several | - | Slc25a19 | -
dTTP transport via dTDP antiport | dtdp c10h13n2o11p2 [mitochondrion] + dttp c10h13n2o14p3 [cytosol] → dtdp c10h13n2o11p2 [cytosol] + dttp c10h13n2o14p3 [mitochondrion] | several | - | Slc25a19 | -
dATP transport via dTDP antiport | datp c10h12n5o12p3 [cytosol] + dtdp c10h13n2o11p2 [mitochondrion] → datp c10h12n5o12p3 [mitochondrion] + dtdp c10h13n2o11p2 [cytosol] | several | - | Slc25a19 | -
dGTP transport via dTDP antiport | dgtp c10h12n5o13p3 [cytosol] + dtdp c10h13n2o11p2 [mitochondrion] → dgtp c10h12n5o13p3 [mitochondrion] + dtdp c10h13n2o11p2 [cytosol] | several | - | Slc25a19 | -
dUDP transport via ATP antiport | atp c10h12n5o13p3 [mitochondrion] + dudp c9h11n2o11p2 [cytosol] → atp c10h12n5o13p3 [cytosol] + dudp c9h11n2o11p2 [mitochondrion] | several | - | Slc25a19 | -
dUTP transport via dUDP antiport | dudp c9h11n2o11p2 [mitochondrion] + dutp c9h11n2o14p3 [cytosol] → dudp c9h11n2o11p2 [cytosol] + dutp c9h11n2o14p3 [mitochondrion] | several | - | Slc25a19 | -
dTTP transport via dUDP antiport | dudp c9h11n2o11p2 [mitochondrion] + dttp c10h13n2o14p3 [cytosol] → dudp c9h11n2o11p2 [cytosol] + dttp c10h13n2o14p3 [mitochondrion] | several | - | Slc25a19 | -
dATP transport via dUDP antiport | datp c10h12n5o12p3 [cytosol] + dudp c9h11n2o11p2 [mitochondrion] → datp c10h12n5o12p3 [mitochondrion] + dudp c9h11n2o11p2 [cytosol] | several | - | Slc25a19 | -
dCTP transport via dUDP antiport | dctp c9h12n3o13p3 [cytosol] + dudp c9h11n2o11p2 [mitochondrion] → dctp c9h12n3o13p3 [mitochondrion] + dudp c9h11n2o11p2 [cytosol] | several | - | Slc25a19 | -
dGTP transport via dUDP antiport | dgtp c10h12n5o13p3 [cytosol] + dudp c9h11n2o11p2 [mitochondrion] → dgtp c10h12n5o13p3 [mitochondrion] + dudp c9h11n2o11p2 [cytosol] | several | - | Slc25a19 | -
HMR_2116 | H+ [cytosol] + calciol; (+)-vitamin d3 [cytosol] ⇌ H+ [mitochondrion] + calciol; (+)-vitamin d3 [mitochondrion] | several | - | Fosl1 | -
Vitamin D3 transport from mitochondria | calciol; (+)-vitamin d3 [mitochondrion] ⇌ calciol; (+)-vitamin d3 [cytosol] | several | - | Fosl1 | -
TCDB:2.A.1.13.5 TCDB:2.A.1.13.1 | H+ [cytosol] + 2-oxobutanoate [cytosol] → H+ [mitochondrion] + 2-oxobutanoate [mitochondrion] | several | - | Slc16a7 or Slc16a1 | -
TCDB:2.A.1.13.5 TCDB:2.A.1.13.1 | H+ [cytosol] + 2-oxobutanoate [mitochondrion] → H+ [mitochondrion] + 2-oxobutanoate [cytosol] | several | - | Slc16a7 or Slc16a1 | -

Subsystem: TRANSPORT, MITOCHONDRIAL